Citrate cycle (TCA cycle) in Bacteroidales bacterium UBA4181
Subsystem of 1950545.0 (lanl/friendlyNets), a genome-scale metabolic model of Bacteroidales bacterium UBA4181. It holds 8 reactions and 9 genes.
The model file names no subsystems; reactions are grouped by the subsystem or pathway that their identifiers have in BiGG, VMH, KEGG or MetaCyc, so a group may be only a fragment of its pathway.

reaction | equation | compartment | EC | gene rule | PMID
(S)-malate:NAD+ oxidoreductase | L-Malate + NAD <=> NADH + Oxaloacetate + H+ | cytosol | 1.1.1.299, 1.1.1.37 | MDA3822586.1 | -
acetyl-CoA:oxaloacetate C-acetyltransferase (thioester-hydrolysing) | H2O + Acetyl-CoA + Oxaloacetate => CoA + H+ + Citrate | cytosol | 2.3.3.1, 2.3.3.16, 2.3.3.3 | MDA3821017.1 or MDA3821109.1 | -
citrate hydro-lyase (cis-aconitate-forming) | Citrate <=> H2O + cis-Aconitate | cytosol | 4.2.1.3, 4.2.1.4 | MDA3821240.1 or MDA3823252.1 | -
isocitrate hydro-lyase (cis-aconitate-forming) | Isocitrate <=> cis-Aconitate + H2O | cytosol | 4.2.1.3 | MDA3821240.1 or MDA3823252.1 | -
Succinate:CoA ligase (ADP-forming) | ATP + CoA + Succinate => Succinyl-CoA + ADP + Phosphate | cytosol | 6.2.1.5 | MDA3823080.1 | -
2-oxoglutarate:ferredoxin oxidoreductase (decarboxylating) | CoA + 2-Oxoglutarate + 2 Oxidizedferredoxin => CO2 + H+ + Succinyl-CoA + 2 Reducedferredoxin | cytosol | 1.2.7.3 | MDA3823817.1 or MDA3823816.1 or MDA3823816.1 | -
3-Carboxy-1-hydroxypropyl-ThPP:lipoamde | 3-Carboxy-1-hydroxypropyl-ThPP + Lipoamide <=> S-Succinyldihydrolipoamide + TPP | cytosol | 1.2.4.2 | MDA3821465.1 | -
2-Oxoglutarate:Thiamin diphosphate 2-oxidoreductase(decarboxylating | 2-Oxoglutarate + TPP + H+ => CO2 + 3-Carboxy-1-hydroxypropyl-ThPP | cytosol | 1.2.4.2 | MDA3821465.1 | -

Genes: MDA3821465.1, MDA3822586.1, MDA3823080.1, MDA3821240.1, MDA3823252.1, MDA3821017.1, MDA3821109.1, MDA3823817.1, MDA3823816.1